rn00500 in an organism or community that the file does not name
Subsystem of Geobacillus thermoglucosidasius genome-scale model (biosustain/p-thermo), a genome-scale metabolic model of an organism or community that the file does not name. It holds 5 reactions and 35 genes.

1. R00803, EC 2.4.1.7
   Cane sugar + Orthophosphoric acid ⇌ alpha-D-Glucose 1-phosphate + Levulose  (cytosol)
   Genes: Gthg04222

2. R00837, EC 3.2.1.93, 3.2.1.122
   H2O + alpha,alpha’-Trehalose 6-phosphate ⇌ Grape sugar + Glucose 6-phosphate  (cytosol)
   Genes: Gthg01615 or Gthg04478

3. R00838, EC 3.2.1.122
   H2O + Maltose 6’-phosphate ⇌ Grape sugar + Glucose 6-phosphate  (cytosol)
   Genes: Gthg04478

4. R01718, EC 3.2.1.10
   H2O + Hunterioside ⇌ alpha-D-Glucose + Grape sugar  (cytosol)
   Genes: Gthg00082 or Gthg00450

5. R04111, EC 2.7.1.69
   Maltose ⇌ Maltose 6’-phosphate  (cytosol)
   Genes: Gthg01042 or Gthg01276 or Gthg01614 or Gthg01257 or Gthg02285 or Gthg04007 or Gthg03150 or Gthg01386 or Gthg04008 or Gthg01274 or Gthg02279 or Gthg01040 or Gthg01406 or Gthg02284 or Gthg04482 or Gthg04220 or Gthg01275 or Gthg00514 or Gthg03151 or Gthg01116 or Gthg04476 or Gthg04043 or Gthg01041 or Gthg04046 or Gthg01117 or Gthg01384 or Gthg01385 or Gthg01039 or Gthg03149 or Gthg02475